Path2Models BMID000000142731: Arginine and proline metabolism
Organism: Helicobacter pylori (strain India7)
29 reactions and 15 genes.
The model assigns no subsystems; reactions are grouped by the KEGG pathway of their KEGG reaction, so a group may be only a fragment of its pathway. Arrows are two-way because the pipeline did not curate directions.

reaction | equation | compartment | EC | gene rule | PMID
MNXR32767_i: L-Glutamate:ammonia ligase (ADP-forming) | H(+) + L-glutamine zwitterion + ADP + phosphate <=> NH4(+) + ATP + L-glutamate | intracellular | 6.3.1.2 | HPIN_04345 | -
MNXR33333_i: L-Glutamate:NADP+ oxidoreductase (deaminating) | H2O + NADP(+) + L-glutamate <=> H(+) + NH4(+) + 2-oxoglutarate + NADPH | intracellular | 1.4.1.13, 1.4.1.2, 1.4.1.3, 1.4.1.4 | HPIN_05295 or HPIN_03280 | -
MNXR59766_i: L-erythro-4-hydroxyglutamate:2-oxoglutarate aminotransferase | 2-oxoglutarate + 4-hydroxy-L-glutamate(1-) <=> L-glutamate + D-4-hydroxy-2-oxoglutarate | intracellular | 2.6.1.1, 2.6.1.23 | HPIN_03280 | -
MNXR56317_i: D-4-Hydroxy-2-oxoglutarate glyoxylate-lyase | pyruvate + glyoxylate <=> D-4-hydroxy-2-oxoglutarate | intracellular | 4.1.1.3, 4.1.2.14, 4.1.3.16 | HPIN_05420 | -
MNXR59767_i: D-Aspartate:2-oxoglutarate aminotransferase | 4-hydroxy-L-glutamate(1-) + oxaloacetate <=> D-4-hydroxy-2-oxoglutarate + D-aspartate(1-) | intracellular | 2.6.1.21 | HPIN_03280 | -
MNXR32068_i: (S)-1-pyrroline-5-carboxylate:NAD+ oxidoreductase | 2 H2O + (S)-1-pyrroline-5-carboxylate + NAD(+) <=> H(+) + NADH(2-) + L-glutamate | intracellular | 1.5.1.-, 1.5.1.12 | HPIN_00245 | -
MNXR32829_i: (S)-1-pyrroline-5-carboxylate:NADP+ oxidoreductase | 2 H2O + (S)-1-pyrroline-5-carboxylate + NADP(+) <=> H(+) + NADPH + L-glutamate | intracellular | 1.5.1.12 | HPIN_00245 | -
MNXR32297_i: L-Glutamate 5-semialdehyde:NAD+ oxidoreductase | H2O + L-glutamic 5-semialdehyde zwitterion + NAD(+) <=> 2 H(+) + NADH(2-) + L-glutamate | intracellular | 1.5.1.12 | HPIN_00245 | -
MNXR32818_i: L-glutamate:NAD+ oxidoreductase (deaminating) | H2O + NAD(+) + L-glutamate <=> H(+) + NADH(2-) + NH4(+) + 2-oxoglutarate | intracellular | 1.4.1.2, 1.4.1.3, 1.4.1.4 | HPIN_05295 or HPIN_03280 | -
MNXR4062_i: L-Proline:NAD+ 5-oxidoreductase | H(+) + H(+) + NADH(2-) + (S)-1-pyrroline-5-carboxylate <=> L-proline + NAD(+) | intracellular | 1.5.1.2, 1.5.99.8 | HPIN_05760 or HPIN_00245 | -
MNXR3011_i: trans-4-Hydroxy-L-proline:NAD+ 5-oxidoreductase | H(+) + H(+) + NADH(2-) + 1-pyrroline-3-hydroxy-5-carboxylate <=> NAD(+) + trans-4-hydroxy-L-proline zwitterion | intracellular | 1.5.1.12, 1.5.1.2 | HPIN_05760 | -
MNXR3012_i: trans-4-Hydroxy-L-proline:NADP+ 5-oxidoreductase | H(+) + H(+) + NADPH + 1-pyrroline-3-hydroxy-5-carboxylate <=> NADP(+) + trans-4-hydroxy-L-proline zwitterion | intracellular | 1.5.1.12, 1.5.1.2 | HPIN_05760 | -
MNXR59472_i: trans-4-Hydroxy-L-proline:(acceptor) oxidoreductase | H(+) + FADH2 + 1-pyrroline-3-hydroxy-5-carboxylate <=> trans-4-hydroxy-L-proline zwitterion + FAD | intracellular | 1.5.-.-, 1.5.1.12, 1.5.99.8 | HPIN_05760 | -
MNXR55820_i: L-Proline:NADP+ 5-oxidoreductase | 2 H(+) + (S)-1-pyrroline-5-carboxylate + NADPH <=> L-proline + NADP(+) | intracellular | 1.5.1.2 | HPIN_05760 or HPIN_00245 | -
MNXR26535_i: L-1-Pyrroline-3-hydroxy-5-carboxylate:NADP+ oxidoreductase | 2 H2O + NADP(+) + 1-pyrroline-3-hydroxy-5-carboxylate <=> H(+) + 4-hydroxy-L-glutamate(1-) + NADPH | intracellular | 1.5.1.12 | HPIN_00245 | -
MNXR26532_i: L-1-Pyrroline-3-hydroxy-5-carboxylate:NAD+ oxidoreductase | 2 H2O + NAD(+) + 1-pyrroline-3-hydroxy-5-carboxylate <=> H(+) + NADH(2-) + 4-hydroxy-L-glutamate(1-) | intracellular | 1.5.1.-, 1.5.1.12 | HPIN_00245 | -
MNXR54919_i: L-erythro-4-Hydroxyglutamate:NAD+ oxidoreductase | H2O + L-4-hydroxyglutamate semialdehyde + NAD(+) <=> 2 H(+) + NADH(2-) + 4-hydroxy-L-glutamate(1-) | intracellular | 1.5.1.12, 1.5.99.8 | HPIN_00245 | -
MNXR56693_i: L-proline:(acceptor) oxidoreductase | H(+) + AH2 + (S)-1-pyrroline-5-carboxylate <=> L-proline + an oxidized electron acceptor | intracellular | 1.5.99.8 | HPIN_00245 or HPIN_05760 | -
MNXR5297_i: Urea amidohydrolase | 2 H(+) + urea + H2O <=> CO(2) + 2 NH4(+) | intracellular | 3.5.1.5 | HPIN_00325 or HPIN_00330 | -
MNXR778_i: L-arginine carboxy-lyase (agmatine-forming) | H(+) + L-argininium(1+) <=> CO(2) + agmatinium(2+) | intracellular | 4.1.1.19 | HPIN_05085 | -
MNXR6619_i: N-Carbamoylputrescine amidohydrolase | 2 H(+) + N-carbamoylputrescinium(1+) + H2O <=> putrescine + CO(2) + NH4(+) | intracellular | 3.5.1.53 | HPIN_02840 | -
MNXR61034_i: carboxyspermidine carboxy-lyase (spermidine-forming) | H(+) + carboxyspermidine <=> spermidine(3+) + CO(2) | intracellular | 4.1.1.-, 4.1.1.96 | HPIN_00090 | -
MNXR61035_i: carboxynorspermidine carboxy-lyase (norspermidine-forming) | H(+) + carboxynorspermidine <=> CO(2) + bis(3-azaniumylpropyl)azanium | intracellular | 4.1.1.-, 4.1.1.96 | HPIN_00090 | -
MNXR4892_i: S-adenosylmethioninamine:putrescine 3-aminopropyltransferase | H(+) + spermidine(3+) + 5'-S-methyl-5'-thioadenosine <=> putrescine + S-adenosylmethioninaminium | intracellular | 2.5.1.16 | HPIN_02435 | -
MNXR4895_i: S-adenosylmethioninamine:spermidine 3-aminopropyltransferase | H(+) + 5'-S-methyl-5'-thioadenosine + spermine(4+) <=> spermidine(3+) + S-adenosylmethioninaminium | intracellular | 2.5.1.16, 2.5.1.22 | HPIN_02435 | -
MNXR55041_i: 4-Guanidinobutanamide amidohydrolase | H2O + 4-guanidiniumylbutanamide(1+) <=> 4-guanidinobutanoic acid zwitterion + NH4(+) | intracellular | 3.5.1.4 | HPIN_01340 | -
MNXR32746_i: L-Glutamine amidohydrolase | H2O + L-glutamine zwitterion <=> NH4(+) + L-glutamate | intracellular | 1.4.1.13, 1.4.7.1, 3.5.1.2, 3.5.1.38, 4.3.3.6, 6.3.5.4, 6.3.5.5 | HPIN_04345 | -
MNXR780_i: L-Arginine amidinohydrolase | H2O + L-argininium(1+) <=> L-ornithinium(1+) + urea | intracellular | 3.5.3.1 | HPIN_07415 | -
MNXR6117_i: N-Methylimidazolidine-2,4-dione amidohydrolase (ATP-hydrolysing) | 2 H(+) + N-carbamoylsarcosinate + ADP + phosphate <=> N-methylhydantoin + 2 H2O + ATP | intracellular | 3.5.2.14 | HPIN_03170 | -